Organism: Rattus norvegicus
Category: Metabolite Pathway / Metabolic

Description:
A triglyceride (TG, triacylglycerol, TAG, or triacylglyceride) is an ester derived from glycerol and three fatty acids. Triglycerides are the main constituents of body fat in humans and other animals, as well as vegetable fat. They are also present in the blood to enable the bidirectional transference of adipose fat and blood glucose from the liver, and are a major component of human skin oils (Wikipedia). De novo biosynthesis of triglycerides is also known as the phosphatidic acid pathway, and it is mainly associated with the liver and adipose tissue. All membrane-localized enzymes are coloured dark green in the image. First, dihydroxyacetone phosphate (or glycerone phosphate) from glycolysis is used by the cytosolic enzyme glycerol-3-phosphate dehydrogenase [NAD(+)] to synthesize sn-glycerol 3-phosphate. Second, the mitochondrial outer membrane enzyme glycerol-3-phosphate acyltransferase esterifies an acyl-group to the sn-1 position of sn-glycerol 3-phosphate to form 1-acyl-sn-glycerol 3-phosphate (lysophosphatidic acid or LPA). The next three steps are localized to the endoplasmic reticulum membrane. The enzyme 1-acyl-sn-glycerol-3-phosphate acyltransferase converts LPA into phosphatidic acid (1,2-diacyl-sn-glycerol 3-phosphate) by esterifying an acyl-group to the sn-2 position of the glycerol backbone. Next, magnesium-dependent phosphatidate phosphatase catalyzes the conversion of phosphatidic acid into diacylglycerol. Last, the enzyme diacylglycerol O-acyltransferase synthesizes triacylglycerol from diacylglycerol and a fatty acyl-CoA.

Proteins:
Glycerol-3-phosphate dehydrogenase [NAD(+)] (Gpd1l, D3ZAP9); Glycerol-3-phosphate acyltransferase 2, mitochondrial (Gpat2, D3ZI76); 1-acylglycerol-3-phosphate O-acyltransferase 1; Lipin 2; Diacylglycerol O-acyltransferase 1 (Dgat1, Q9ERM3)

Metabolites:
Adrenoyl-CoA; Coenzyme A; DG(20:1(11Z)/20:3(8Z,11Z,14Z)/0:0); Dihomo-gamma-Linolenoyl-CoA; Dihydroxyacetone phosphate; Glycerol 3-phosphate; Gondoyl-CoA; Hydrogen Ion; LPA(20:1(11Z)/0:0); NAD; NADH; PA(20:1(11Z)/20:3(8Z,11Z,14Z)); Phosphate; TG(20:1(11Z)/20:3(8Z,11Z,14Z)/22:4(7Z,10Z,13Z,16Z)); Water

Reactions and transport:
1. NADH + Dihydroxyacetone phosphate + Hydrogen Ion => NAD + Glycerol 3-phosphate; catalysed by Glycerol-3-phosphate dehydrogenase [NAD(+)], cytoplasmic (Gpd1l)
2. Gondoyl-CoA + Glycerol 3-phosphate => Coenzyme A + LPA(20:1(11Z)/0:0); catalysed by Glycerol-3-phosphate acyltransferase 2, mitochondrial (Gpat2)
3. Transport: LPA(20:1(11Z)/0:0) [Mitochondrial Outer Membrane] => LPA(20:1(11Z)/0:0) [Endoplasmic Reticulum Membrane]
4. LPA(20:1(11Z)/0:0) + Dihomo-gamma-Linolenoyl-CoA => Coenzyme A + PA(20:1(11Z)/20:3(8Z,11Z,14Z)); catalysed by 1-acylglycerol-3-phosphate O-acyltransferase 1
5. Water + PA(20:1(11Z)/20:3(8Z,11Z,14Z)) => DG(20:1(11Z)/20:3(8Z,11Z,14Z)/0:0) + Phosphate; catalysed by Lipin 2
6. DG(20:1(11Z)/20:3(8Z,11Z,14Z)/0:0) + Adrenoyl-CoA => Coenzyme A + TG(20:1(11Z)/20:3(8Z,11Z,14Z)/22:4(7Z,10Z,13Z,16Z)); catalysed by Diacylglycerol O-acyltransferase (Dgat1)

Linked pathways:
Glycolysis via Dihydroxyacetone phosphate

References:
PMID 15057822, PMID 22673903

Pathway: De Novo Triacylglycerol Biosynthesis TG(20:1(11Z)/20:3(8Z,11Z,14Z)/22:4(7Z,10Z,13Z,16Z)) (SMP0091661, PW092682)